Biotin metabolism in Synechococcus sp. KORDI-52
Subsystem of KBase model GCF_000737595.1, a genome-scale metabolic model of Synechococcus sp. KORDI-52. It holds 3 reactions and 3 genes.
The model file names no subsystems; reactions are grouped by the subsystem or pathway that their identifiers have in BiGG, VMH, KEGG or MetaCyc, so a group may be only a fragment of its pathway.

- L-Alanine + H+ + Pimeloyl-CoA -> CoA + CO2 + 8-Amino-7-oxononanoate in the cytosol. 6-Carboxyhexanoyl-CoA:L-alanine C-carboxyhexanoyltransferase (decarboxylating) (EC 2.3.1.47), encoded by KR52_RS05720. KEGG R03210.
- S-Adenosyl-L-methionine + 8-Amino-7-oxononanoate <-> 7-8-Diaminononanoate + S-Adenosyl-4-methylthio-2-oxobutanoate in the cytosol. S-Adenosyl-L-methionine:8-amino-7-oxononanoate aminotransferase (EC 2.6.1.62), encoded by KR52_RS05695. KEGG R03231.
- ATP + CO2 + 7-8-Diaminononanoate -> ADP + Phosphate + 3 H+ + Dethiobiotin in the cytosol. 7,8-Diaminononanoate:carbon-dioxide cyclo-ligase (EC 6.3.3.3), encoded by KR52_RS05705. KEGG R03182.